One subsystem of BIN_15_SEED_model (celawson87/reverseEcology), a genome-scale metabolic model of an organism or community that the file does not name: 29 reactions and 22 genes.
The model file names no subsystems; reactions are grouped by the subsystem or pathway that their identifiers have in BiGG, VMH, KEGG or MetaCyc, so a group may be only a fragment of its pathway.

- ATP + dUDP ⇌ dUTP + ADP in the cytosol_0. ATP:nucleoside-diphosphate phosphatransferase (EC 2.7.4.6), encoded by kb|g.261670.CDS.526.
- Cytosine + H+ + H2O → Uracil + NH3 in the cytosol_0. Cytosine aminohydrolase (EC 3.5.4.1), encoded by kb|g.261670.CDS.1068.
- Uracil + PRPP → UMP + PPi in the cytosol_0. UMP:pyrophosphate phosphoribosyltransferase (EC 2.4.2.9), encoded by kb|g.261670.CDS.266 and kb|g.261670.CDS.266.
- Uracil + ribose-5-phosphate → H2O + Pseudouridine 5'-phosphate in the cytosol_0. Uracil hydro-lyase (adding D-ribose 5-phosphate) (EC 4.2.1.70), encoded by (kb|g.261670.CDS.566 and kb|g.261670.CDS.1335) or unknown genes and kb|g.261670.CDS.1009 and unknown genes.
- Deoxyuridine + H+ + Phosphate ⇌ Uracil + deoxyribose-1-phosphate in the cytosol_0. deoxyuridine:orthophosphate 2-deoxy-D-ribosyltransferase (EC 2.4.2.4), encoded by kb|g.261670.CDS.1552.
- H+ + Thymidine + Phosphate ⇌ Thymine + deoxyribose-1-phosphate in the cytosol_0. Thymidine:orthophosphate deoxyribosyltransferase (EC 2.4.2.4), encoded by kb|g.261670.CDS.27.
- ATP + UDP ⇌ UTP + ADP in the cytosol_0. ATP:nucleoside-diphosphate phosphatransferase (EC 2.7.4.6), encoded by kb|g.261670.CDS.526.
- ATP + NH3 + UTP ⇌ 2 H+ + Phosphate + ADP + CTP in the cytosol_0. UTP:ammonia ligase(ADP-forming) (EC 6.3.4.2), encoded by kb|g.261670.CDS.1649.
- ATP + CDP ⇌ ADP + CTP in the cytosol_0. ATP:nucleoside-diphosphate phosphatransferase (EC 2.7.4.6), encoded by kb|g.261670.CDS.526.
- ATP + H2O + UTP + L-Glutamine → 2 H+ + Phosphate + L-Glutamate + ADP + CTP in the cytosol_0. UTP:ammonia ligase(ADP-forming) (EC 6.3.4.2), encoded by kb|g.261670.CDS.1649.
- H2O + Hydrouracil → H+ + 3-Ureidopropanoate in the cytosol_0. 5,6-Dihydrouracil amidohydrolase (EC 3.5.2.2), encoded by kb|g.261670.CDS.193.
- ATP + Thymidine ⇌ dTMP + ADP in the cytosol_0. ATP:thymidine 5'-phosphotransferase (EC 2.7.1.21), encoded by kb|g.261670.CDS.383.
- ATP + dTMP ⇌ dTDP + ADP in the cytosol_0. ATP:dTMP phosphotransferase (EC 2.7.4.9), encoded by kb|g.261670.CDS.1187 or kb|g.261670.CDS.1015.
- ATP + dTDP ⇌ TTP + ADP in the cytosol_0. ATP:nucleoside-diphosphate phosphatransferase (EC 2.7.4.6), encoded by kb|g.261670.CDS.526.
- Cytidine + H+ + H2O → Uridine + NH3 in the cytosol_0. Cytidine aminohydrolase (EC 3.5.4.5), encoded by kb|g.261670.CDS.386.
- ATP + dCMP ⇌ dCDP + ADP in the cytosol_0. ATP:CMP phosphotransferase (EC 2.7.4.14), encoded by kb|g.261670.CDS.1351.
- ATP + dCDP ⇌ dCTP + ADP in the cytosol_0. ATP:nucleoside-diphosphate phosphatransferase (EC 2.7.4.6), encoded by kb|g.261670.CDS.526.
- S-Dihydroorotate + O2 → Orotate + H2O2 in the cytosol_0. (S)-Dihydroorotate:oxygen oxidoreductase (EC 1.3.99.11), encoded by unknown gene and kb|g.261670.CDS.1394.
- Orotate + PRPP → PPi + Orotidylic acid in the cytosol_0. Orotidine-5'-phosphate:pyrophosphate phosphoribosyltransferase (EC 2.4.2.10), encoded by kb|g.261670.CDS.1322.
- ATP + CMP ⇌ CDP + ADP in the cytosol_0. ATP:CMP phosphotransferase (EC 2.7.4.14), encoded by kb|g.261670.CDS.1351.
- H+ + 5-Methylcytosine + H2O → Thymine + NH3 in the cytosol_0. 5-Methylcytosine aminohydrolase (EC 3.5.4.1), encoded by kb|g.261670.CDS.1068.
- H2O + S-Dihydroorotate ⇌ H+ + N-Carbamoyl-L-aspartate in the cytosol_0. (S)-Dihydroorotate amidohydrolase (EC 3.5.2.3), encoded by kb|g.261670.CDS.268 or kb|g.261670.CDS.269.
- H+ + H2O + Deoxycytidine → Deoxyuridine + NH3 in the cytosol_0. Deoxycytidine aminohydrolase (EC 3.5.4.5), encoded by kb|g.261670.CDS.386.
- Deoxyuridine + ATP ⇌ dUMP + ADP in the cytosol_0. ATP:deoxyuridine 5'-phosphotransferase (EC 2.7.1.21), encoded by kb|g.261670.CDS.383.
- 2 ATP + H2O + L-Glutamine + H2CO3 → H+ + Phosphate + Carbamoylphosphate + L-Glutamate + 2 ADP in the cytosol_0. Carbon-dioxide:L-glutamine amido-ligase (ADP-forming, (EC 6.3.5.5), encoded by unknown gene and kb|g.261670.CDS.1393.
- L-Aspartate + Carbamoylphosphate → 2 H+ + Phosphate + N-Carbamoyl-L-aspartate in the cytosol_0. Carbamoyl-phosphate:L-aspartate carbamoyltransferase (EC 2.1.3.2), encoded by kb|g.261670.CDS.267.
- Dihydrothymine + H2O → H+ + 3-Ureidoisobutyrate in the cytosol_0. 5,6-Dihydrothymine amidohydrolase (EC 3.5.2.2), encoded by kb|g.261670.CDS.193.
- trdox + H+ + NADPH ⇌ NADP + trdrd in the cytosol_0. TRDR (EC 1.8.1.9), encoded by kb|g.261670.CDS.69.
- Cytidine + ITP ⇌ IDP + CMP in the cytosol_0. ITP:cytidine 5'-phosphotransferase (EC 2.7.1.48), encoded by kb|g.261670.CDS.1351.

Genes: kb|g.261670.CDS.526, kb|g.261670.CDS.267, kb|g.261670.CDS.383, kb|g.261670.CDS.1068, kb|g.261670.CDS.193, kb|g.261670.CDS.386, kb|g.261670.CDS.1351, kb|g.261670.CDS.1649, kb|g.261670.CDS.266, kb|g.261670.CDS.566, kb|g.261670.CDS.1335, kb|g.261670.CDS.1009, kb|g.261670.CDS.1394, kb|g.261670.CDS.1187, kb|g.261670.CDS.1015, kb|g.261670.CDS.268, kb|g.261670.CDS.269, kb|g.261670.CDS.27, kb|g.261670.CDS.1393, kb|g.261670.CDS.69, kb|g.261670.CDS.1322, kb|g.261670.CDS.1552

Subsystem: Pyrimidine metabolism